Glycine, serine, alanine, and threonine metabolism in Capnocytophaga sp CM59
Subsystem of AGORA2 Capnocytophaga sp CM59, a genome-scale metabolic model of Capnocytophaga sp CM59, version 2.01. It holds 13 reactions and 16 genes.

- L-aspartate + ATP -> 4-Phospho-L-aspartate + ADP in the cytosol. aspartate kinase, irreversible, encoded by HMPREF1154_RS01070 or HMPREF1154_RS06395 or HMPREF1154_RS04710 or HMPREF1154_RS04430.
- L-Aspartate 4-semialdehyde + NADP+ + phosphate <-> 4-Phospho-L-aspartate + H+ + NADPH in the cytosol. aspartate-semialdehyde dehydrogenase (EC 1.2.1.11), encoded by HMPREF1154_RS10640.
- S-Aminomethyldihydrolipoylprotein + 5,6,7,8-Tetrahydrofolate -> Dihydrolipolprotein + 5,10-Methylenetetrahydrofolate + Ammonium in the cytosol. glycine cleavage complex (EC 2.1.2.10), encoded by HMPREF1154_RS03310 and unknown gene.
- Dihydrolipolprotein + NAD+ -> H+ + Lipoylprotein + NADH in the cytosol. glycine-cleavage complex (EC 1.8.1.4), encoded by HMPREF1154_RS03070 or (HMPREF1154_RS03310 and unknown gene) or (HMPREF1154_RS03310 and unknown genes.
- L-serine + 5,6,7,8-Tetrahydrofolate <-> Glycine + H2O + 5,10-Methylenetetrahydrofolate in the cytosol. Glycine Hydroxymethyltransferase, Reversible (EC 2.1.2.1), encoded by HMPREF1154_RS07910.
- Acetyl-CoA + Glycine <-> L-2-amino-3-oxobutanoic acid + CoA in the cytosol. glycine C-acetyltransferase (EC 2.3.1.29), encoded by HMPREF1154_RS09020.
- L-threonine <-> Acetaldehyde + Glycine in the cytosol. Threonine Aldolase (EC 4.1.2.5), encoded by HMPREF1154_RS09160.
- L-homoserine + NAD+ <-> L-Aspartate 4-semialdehyde + H+ + NADH in the cytosol. homoserine dehydrogenase (NADH) (EC 1.1.1.3), encoded by HMPREF1154_RS01070 or HMPREF1154_RS04430 or HMPREF1154_RS06395.
- L-homoserine + NADP+ <-> L-Aspartate 4-semialdehyde + H+ + NADPH in the cytosol. homoserine dehydrogenase (NADPH) (EC 1.1.1.3), encoded by HMPREF1154_RS01070 or HMPREF1154_RS06395 or HMPREF1154_RS04430.
- ATP + L-homoserine -> ADP + H+ + O-phosphonato-L-homoserine(2-) in the cytosol. homoserine kinase (EC 2.7.1.39), encoded by HMPREF1154_RS04425.
- H2O + O-phosphonato-L-homoserine(2-) -> phosphate + L-threonine in the cytosol. Threonine Synthase (EC 4.2.3.1), encoded by HMPREF1154_RS06055.
- 3-Phospho-D-glycerate + NAD+ <-> 3-phosphonatooxypyruvate(3-) + H+ + NADH in the cytosol. 3-Phospho-D-glycerateNAD+ 2-oxidoreductase (EC 1.1.1.95), encoded by HMPREF1154_RS07085 or HMPREF1154_RS03080 or HMPREF1154_RS10770.
- 3-phosphonatooxypyruvate(3-) + L-glutamate -> 2-Oxoglutarate + O-Phospho-L-serine in the cytosol. Phosphoserine Transaminase (EC 2.6.1.52), encoded by HMPREF1154_RS03085.